One subsystem of KBase model GCF_000013325.1, a genome-scale metabolic model of Novosphingobium aromaticivorans DSM 12444: 4 reactions and 3 genes.
The model file names no subsystems; reactions are grouped by the subsystem or pathway that their identifiers have in BiGG, VMH, KEGG or MetaCyc, so a group may be only a fragment of its pathway.

reaction | equation | compartment | EC | gene rule | PMID
2-Methyl-3-oxopropanoate:NAD+ oxidoreductase (CoA-propanoylating) | NAD + CoA + 3-Oxo-2-methylpropanoate <=> NADH + CO2 + Propionyl-CoA | cytosol | 1.2.1.27 | SARO_RS04280 | -
Propanoate:CoA ligase (ADP-forming) | ATP + CoA + Propionate <=> ADP + Phosphate + Propionyl-CoA | cytosol | 6.2.1.13 | SARO_RS13240 and SARO_RS13225 | -
ATP:propanoate adenylyltransferase | PPi + Propionyladenylate => ATP + Propionate | cytosol | 6.2.1.1, 6.2.1.17 | SARO_RS13240 and SARO_RS13225 | -
Propionyladenylate:CoA propionyltransferase | CoA + Propionyladenylate => AMP + H+ + Propionyl-CoA | cytosol | 6.2.1.1, 6.2.1.17 | SARO_RS13240 and SARO_RS13225 | -

Subsystem: Propanoate metabolism